Thiamin biosynthesis in Geobacter sulfurreducens PCA
Subsystem of Geobacter sulfurreducens PCA SEED model (ModelSEED/ProjectNotebooks), a genome-scale metabolic model of Geobacter sulfurreducens PCA. It holds 5 reactions and 5 genes.

reaction | equation | compartment | EC | gene rule | PMID
4-amino-5-hydroxymethyl-2-methylpyrimidine synthetase | H2O + AIR <-> 0.5 O2 + Phosphate + 2 H+ + Glycolaldehyde + Toxopyrimidine | cytosol | - | (peg.2985) or (peg.600) | -
ATP:4-amino-5-hydroxymethyl-2-methylpyrimidine 5-phosphotransferase | ATP + Toxopyrimidine <-> ADP + 4-Amino-5-phosphomethyl-2-methylpyrimidine | cytosol | 2.7.1.49 | peg.601 | -
ATP:4-amino-2-methyl-5-phosphomethylpyrimidine phosphotransferase | ATP + 4-Amino-5-phosphomethyl-2-methylpyrimidine <-> ADP + 4-Amino-2-methyl-5-diphosphomethylpyrimidine | cytosol | 2.7.4.7 | peg.601 | -
2-Methyl-4-amino-5-hydroxymethylpyrimidine-diphosphate:4-methyl-5- | H+ + 4-Methyl-5--2-phosphoethyl-thiazole + 4-Amino-2-methyl-5-diphosphomethylpyrimidine <-> PPi + Thiamine phosphate | cytosol | 2.5.1.3 | (peg.583) or (peg.601) | -
ATP:thiamin-phosphate phosphotransferase | ATP + Thiamine phosphate <-> ADP + TPP | cytosol | 2.7.4.16 | peg.3173 | -